Organism: Homo sapiens
Category: Metabolite Pathway / Metabolic

Description
A triglyceride (TG, triacylglycerol, TAG, or triacylglyceride) is an ester derived from glycerol and three fatty acids. Triglycerides are the main constituents of body fat in humans and other animals, as well as vegetable fat. They are also present in the blood to enable the bidirectional transference of adipose fat and blood glucose from the liver, and are a major component of human skin oils. (Wikipedia) De novo biosynthesis of triglycerides is also known as the phosphatidic acid pathway, and it is mainly associated with the liver and adipose tissue. All membrane-localized enzymes are coloured dark green in the image. First, dihydroxyacetone phosphate (or glycerone phosphate) from glycolysis is used by the cytosolic enzyme glycerol-3-phosphate dehydrogenase [NAD(+)] to synthesize sn-glycerol 3-phosphate. Second, the mitochondrial outer membrane enzyme glycerol-3-phosphate acyltransferase esterifies an acyl-group to the sn-1 position of sn-glycerol 3-phosphate to form 1-acyl-sn-glycerol 3-phosphate (lysophosphatidic acid or LPA). The next three steps are localized to the endoplasmic reticulum membrane. The enzyme 1-acyl-sn-glycerol-3-phosphate acyltransferase converts LPA into phosphatidic acid (1,2-diacyl-sn-glycerol 3-phosphate) by esterifying an acyl-group to the sn-2 position of the glycerol backbone. Next, magnesium-dependent phosphatidate phosphatase catalyzes the conversion of phosphatidic acid into diacylglycerol. Last, the enzyme diacylglycerol O-acyltransferase synthesizes triacylglycerol from diacylglycerol and a fatty acyl-CoA.

Proteins
Glycerol-3-phosphate acyltransferase 1, mitochondrial (GPAM, Q9HCL2); Glycerol-3-phosphate dehydrogenase [NAD(+)], cytoplasmic (GPD1, P21695); 1-acyl-sn-glycerol-3-phosphate acyltransferase alpha (AGPAT1, Q99943); Diacylglycerol O-acyltransferase 1 (DGAT1, O75907); Phosphatidate phosphatase LPIN1 (LPIN1, Q14693)

Metabolites
Adrenoyl-CoA; Coenzyme A; DG(16:1(9Z)/22:5(4Z,7Z,10Z,13Z,16Z)/0:0); Dihydroxyacetone phosphate; Glycerol 3-phosphate; Hydrogen Ion; LPA(16:1(9Z)/0:0); NAD; NADH; Osbondoyl-CoA; PA(16:1(9Z)/22:5(4Z,7Z,10Z,13Z,16Z)); Palmitoleyl-CoA; Phosphate; TG(16:1(9Z)/22:5(4Z,7Z,10Z,13Z,16Z)/22:4(7Z,10Z,13Z,16Z)); Water

Reactions and transport
1. NADH + Dihydroxyacetone phosphate + Hydrogen Ion => NAD + Glycerol 3-phosphate; catalysed by Glycerol-3-phosphate dehydrogenase [NAD(+)], cytoplasmic (GPD1)
2. Palmitoleyl-CoA + Glycerol 3-phosphate => Coenzyme A + LPA(16:1(9Z)/0:0); catalysed by Glycerol-3-phosphate acyltransferase 1, mitochondrial (GPAM)
3. Osbondoyl-CoA + LPA(16:1(9Z)/0:0) => Coenzyme A + PA(16:1(9Z)/22:5(4Z,7Z,10Z,13Z,16Z)); catalysed by 1-acyl-sn-glycerol-3-phosphate acyltransferase alpha (AGPAT1)
4. PA(16:1(9Z)/22:5(4Z,7Z,10Z,13Z,16Z)) + Water => DG(16:1(9Z)/22:5(4Z,7Z,10Z,13Z,16Z)/0:0) + Phosphate; catalysed by Phosphatidate phosphatase LPIN1 (LPIN1)
5. DG(16:1(9Z)/22:5(4Z,7Z,10Z,13Z,16Z)/0:0) + Adrenoyl-CoA => Coenzyme A + TG(16:1(9Z)/22:5(4Z,7Z,10Z,13Z,16Z)/22:4(7Z,10Z,13Z,16Z)); catalysed by Diacylglycerol O-acyltransferase 1 (DGAT1)

Linked pathways
Glycolysis via Dihydroxyacetone phosphate

References
PMID 18238778, PMID 21873652, PMID 16214399, PMID 8944226, PMID 24549054, PMID 7772607, PMID 14702039, PMID 17974005

Pathway: De Novo Triacylglycerol Biosynthesis TG(16:1(9Z)/22:5(4Z,7Z,10Z,13Z,16Z)/22:4(7Z,10Z,13Z,16Z)) (SMP0021543, PW022418)